SRR9274793.asm1 (Gibbons-Lab/2021_microbiome_course_data): Transport, Inner Membrane (part 1 of 2)
Organism: an organism or community that the file does not name
206 reactions and 97 genes.
The model file names no subsystems; reactions are grouped by the subsystem or pathway that their identifiers have in BiGG, VMH, KEGG or MetaCyc, so a group may be only a fragment of its pathway.

1. 1,2 diacylglycerol transport via flipping (periplasm to cytoplasm, n-C14:0) (12DGR140tipp)
   1,2-Diacyl-sn-glycerol (ditetradecanoyl, n-C14:0) [periplasm] → 1,2-Diacyl-sn-glycerol (ditetradecanoyl, n-C14:0) [cytosol]

2. 1,2 diacylglycerol transport via flipping (periplasm to cytoplasm, n-C14:1) (12DGR141tipp)
   1,2-Diacyl-sn-glycerol (ditetradec-7-enoyl, n-C14:1) [periplasm] → 1,2-Diacyl-sn-glycerol (ditetradec-7-enoyl, n-C14:1) [cytosol]

3. 1,2 diacylglycerol transport via flipping (periplasm to cytoplasm, n-C16:0) (12DGR160tipp)
   1,2-Diacyl-sn-glycerol (dihexadecanoyl, n-C16:0) [periplasm] → 1,2-Diacyl-sn-glycerol (dihexadecanoyl, n-C16:0) [cytosol]

4. 1,2 diacylglycerol transport via flipping (periplasm to cytoplasm, n-C16:1) (12DGR161tipp)
   1,2-Diacyl-sn-glycerol (dihexadec-9-enoyl, n-C16:1) [periplasm] → 1,2-Diacyl-sn-glycerol (dihexadec-9-enoyl, n-C16:1) [cytosol]

5. 1,2 diacylglycerol transport via flipping (periplasm to cytoplasm, n-C18:0) (12DGR180tipp)
   1,2-Diacyl-sn-glycerol (dioctadecanoyl, n-C18:0) [periplasm] → 1,2-Diacyl-sn-glycerol (dioctadecanoyl, n-C18:0) [cytosol]

6. 1,2 diacylglycerol transport via flipping (periplasm to cytoplasm, n-C18:1) (12DGR181tipp)
   1,2-Diacyl-sn-glycerol (dioctadec-11-enoyl, n-C18:1) [periplasm] → 1,2-Diacyl-sn-glycerol (dioctadec-11-enoyl, n-C18:1) [cytosol]

7. 2 5 diketo D gluconate transport via proton symport  reversible  periplasm (25DKGLCNt2rpp)
   2,5-diketo-D-gluconate [periplasm] + H+ [periplasm] → 2,5-diketo-D-gluconate [cytosol] + H+ [cytosol]

8. 2-Acyl-sn-glycero-3-phosphoethanolamine (n-C12:0) transporter via facilitated diffusion (periplasm) (2AGPE120tipp)
   2-Acyl-sn-glycero-3-phosphoethanolamine (n-C12:0) [periplasm] → 2-Acyl-sn-glycero-3-phosphoethanolamine (n-C12:0) [cytosol]

9. 2-Acyl-sn-glycero-3-phosphoethanolamine (n-C14:0) transporter via facilitated diffusion (periplasm) (2AGPE140tipp)
   2-Acyl-sn-glycero-3-phosphoethanolamine (n-C14:0) [periplasm] → 2-Acyl-sn-glycero-3-phosphoethanolamine (n-C14:0) [cytosol]

10. 2-Acyl-sn-glycero-3-phosphoethanolamine (n-C14:1) transporter via facilitated diffusion (periplasm) (2AGPE141tipp)
   2-Acyl-sn-glycero-3-phosphoethanolamine (n-C14:1) [periplasm] → 2-Acyl-sn-glycero-3-phosphoethanolamine (n-C14:1) [cytosol]

11. 2-Acyl-sn-glycero-3-phosphoethanolamine (n-C16:0) transporter via facilitated diffusion (periplasm) (2AGPE160tipp)
   2-Acyl-sn-glycero-3-phosphoethanolamine (n-C16:0) [periplasm] → 2-Acyl-sn-glycero-3-phosphoethanolamine (n-C16:0) [cytosol]

12. 2-Acyl-sn-glycero-3-phosphoethanolamine (n-C16:1) transporter via facilitated diffusion (periplasm) (2AGPE161tipp)
   2-Acyl-sn-glycero-3-phosphoethanolamine (n-C16:1) [periplasm] → 2-Acyl-sn-glycero-3-phosphoethanolamine (n-C16:1) [cytosol]

13. 2-Acyl-sn-glycero-3-phosphoethanolamine (n-C18:0) transporter via facilitated diffusion (periplasm) (2AGPE180tipp)
   2-Acyl-sn-glycero-3-phosphoethanolamine (n-C18:0) [periplasm] → 2-Acyl-sn-glycero-3-phosphoethanolamine (n-C18:0) [cytosol]

14. 2-Acyl-sn-glycero-3-phosphoethanolamine (n-C18:1) transporter via facilitated diffusion (periplasm) (2AGPE181tipp)
   2-Acyl-sn-glycero-3-phosphoethanolamine (n-C18:1) [periplasm] → 2-Acyl-sn-glycero-3-phosphoethanolamine (n-C18:1) [cytosol]

15. 2-Acyl-sn-glycero-3-phosphoglycerol (n-C12:0) transporter via facilitated diffusion (periplasm) (2AGPG120tipp)
   2-Acyl-sn-glycero-3-phosphoglycerol (n-C12:0) [periplasm] → 2-Acyl-sn-glycero-3-phosphoglycerol (n-C12:0) [cytosol]

16. 2-Acyl-sn-glycero-3-phosphoglycerol (n-C14:0) transporter via facilitated diffusion (periplasm) (2AGPG140tipp)
   2-Acyl-sn-glycero-3-phosphoglycerol (n-C14:0) [periplasm] → 2-Acyl-sn-glycero-3-phosphoglycerol (n-C14:0) [cytosol]

17. 2-Acyl-sn-glycero-3-phosphoglycerol (n-C14:1) transporter via facilitated diffusion (periplasm) (2AGPG141tipp)
   2-Acyl-sn-glycero-3-phosphoglycerol (n-C14:1) [periplasm] → 2-Acyl-sn-glycero-3-phosphoglycerol (n-C14:1) [cytosol]

18. 2-Acyl-sn-glycero-3-phosphoglycerol (n-C16:0) transporter via facilitated diffusion (periplasm) (2AGPG160tipp)
   2-Acyl-sn-glycero-3-phosphoglycerol (n-C16:0) [periplasm] → 2-Acyl-sn-glycero-3-phosphoglycerol (n-C16:0) [cytosol]

19. 2-Acyl-sn-glycero-3-phosphoglycerol (n-C16:1) transporter via facilitated diffusion (periplasm) (2AGPG161tipp)
   2-Acyl-sn-glycero-3-phosphoglycerol (n-C16:1) [periplasm] → 2-Acyl-sn-glycero-3-phosphoglycerol (n-C16:1) [cytosol]

20. 2-Acyl-sn-glycero-3-phosphoglycerol (n-C18:0) transporter via facilitated diffusion (periplasm) (2AGPG180tipp)
   2-Acyl-sn-glycero-3-phosphoglycerol (n-C18:0) [periplasm] → 2-Acyl-sn-glycero-3-phosphoglycerol (n-C18:0) [cytosol]

21. 2-Acyl-sn-glycero-3-phosphoglycerol (n-C18:1) transporter via facilitated diffusion (periplasm) (2AGPG181tipp)
   2-Acyl-sn-glycero-3-phosphoglycerol (n-C18:1) [periplasm] → 2-Acyl-sn-glycero-3-phosphoglycerol (n-C18:1) [cytosol]

22. 2 ketogluconate transporter (2DHGLCNkt_tpp)
   2-Dehydro-D-gluconate [periplasm] + H+ [periplasm] → 2-Dehydro-D-gluconate [cytosol] + H+ [cytosol]

23. 3OXOADPt LPAREN pp RPAREN (3OXOADPt_pp)
   3-Oxoadipate [periplasm] + H+ [periplasm] → 3-Oxoadipate [cytosol] + H+ [cytosol]
   Genes: k141_149_42

24. 4-aminobutyrate transport in via proton symport (periplasm) (ABUTt2pp)
   4-Aminobutanoate [periplasm] + H+ [periplasm] → 4-Aminobutanoate [cytosol] + H+ [cytosol]
   Genes: k141_109_19 or k141_151_23

25. Acetaldehyde reversible transport (periplasm) (ACALDtpp)
   Acetaldehyde [periplasm] ⇌ Acetaldehyde [cytosol]
   Genes: none (spontaneous)

26. N-Acetyl-D-glucosamine transport via PEP:Pyr PTS  (periplasm) (ACGAptspp)
   N-Acetyl-D-glucosamine [periplasm] + Phosphoenolpyruvate [cytosol] → N-Acetyl-D-glucosamine 6-phosphate [cytosol] + Pyruvate [cytosol]
   Genes: k141_151_97 or k141_98_58 or (k141_151_97 and k141_98_58)

27. Adenine transport via proton symport (reversible) (periplasm) (ADEt2rpp)
   Adenine [periplasm] + H+ [periplasm] → Adenine [cytosol] + H+ [cytosol]
   Genes: k141_144_11 or k141_151_7

28. AEP transport via ABC system periplasm (AEPabcpp)
   2-Aminoethylphosphonate [periplasm] + ATP [cytosol] + H2O [cytosol] → 2-Aminoethylphosphonate [cytosol] + ADP [cytosol] + H+ [cytosol] + Phosphate [cytosol]
   Genes: k141_104_23 or k141_98_133

29. 2-oxoglutarate reversible transport via symport (periplasm) (AKGt2rpp)
   2-Oxoglutarate [periplasm] + H+ [periplasm] → 2-Oxoglutarate [cytosol] + H+ [cytosol]
   Genes: k141_149_42

30. D-alanyl-D-alanine (DalaDala) transport via ABC system (periplasm) (ALAALAabcpp)
   D-Alanyl-D-alanine [periplasm] + ATP [cytosol] + H2O [cytosol] → ADP [cytosol] + D-Alanyl-D-alanine [cytosol] + H+ [cytosol] + Phosphate [cytosol]
   Genes: (k141_58_105 and k141_58_106) or (k141_118_40 and k141_118_81 and k141_58_107) or (k141_118_81 and k141_58_105 and k141_58_106) or (k141_118_39 and k141_118_40 and k141_118_79 and k141_118_81) or (k141_118_39 and k141_118_40 and k141_118_81 and k141_58_106) or (k141_118_40 and k141_118_81 and k141_58_103 and k141_58_107) or (k141_118_39 and k141_118_40 and k141_118_42 and k141_118_79 and k141_118_81)

31. L-alanine transport via ABC system (periplasm) (ALAabcpp)
   L-Alanine [periplasm] + ATP [cytosol] + H2O [cytosol] → ADP [cytosol] + L-Alanine [cytosol] + H+ [cytosol] + Phosphate [cytosol]
   Genes: k141_61_15 and k141_61_16 and k141_61_17 and k141_61_18

32. L-alanine transport in via proton symport (periplasm) (ALAt2pp)
   L-Alanine [periplasm] + H+ [periplasm] → L-Alanine [cytosol] + H+ [cytosol]
   Genes: k141_148_47

33. Arbutin transport via PEP:Pyr PTS (periplasm) (ARBTptspp)
   Arbutin [periplasm] + Phosphoenolpyruvate [cytosol] → Arbutin 6-phosphate [cytosol] + Pyruvate [cytosol]
   Genes: k141_98_58 or (k141_151_97 and k141_98_58)

34. L-arabinose transport via ABC system (periplasm) (ARBabcpp), EC 3.6.3.17
   L-Arabinose [periplasm] + ATP [cytosol] + H2O [cytosol] → ADP [cytosol] + L-Arabinose [cytosol] + H+ [cytosol] + Phosphate [cytosol]
   Genes: k141_149_62 or k141_193_2 or k141_193_5

35. L-arabinose transport via proton symport (periplasm) (ARBt2rpp)
   L-Arabinose [periplasm] + H+ [periplasm] → L-Arabinose [cytosol] + H+ [cytosol]
   Genes: k141_151_96

36. L-arginine transport via ABC system (periplasm) (ARGabcpp), EC 3.6.3.21
   L-Arginine [periplasm] + ATP [cytosol] + H2O [cytosol] → ADP [cytosol] + L-Arginine [cytosol] + H+ [cytosol] + Phosphate [cytosol]
   Genes: k141_90_36 or (k141_104_33 and k141_58_89) or (k141_58_89 and k141_90_36) or (k141_104_33 and k141_109_41 and k141_149_52) or (k141_104_33 and k141_109_41 and k141_58_88) or (k141_104_34 and k141_149_49 and k141_149_51) or (k141_58_88 and k141_58_89 and k141_90_36)

37. L lysine transport in via proton symport  periplasm (ARGt2pp)
   L-Arginine [periplasm] + H+ [periplasm] → L-Arginine [cytosol] + H+ [cytosol]
   Genes: k141_109_53

38. L-asparagine reversible transport via proton symport (periplasm) (ASNt2rpp)
   L-Asparagine [periplasm] + H+ [periplasm] → L-Asparagine [cytosol] + H+ [cytosol]
   Genes: k141_109_53

39. Arsenite transporter via sodium antiport (periplasm) (ASO3t4pp)
   Arsenite [cytosol] + Sodium [periplasm] → Arsenite [periplasm] + Sodium [cytosol]
   Genes: k141_98_145

40. L-aspartate transport via ABC system (periplasm) (ASPabcpp), EC 3.6.3.21
   L-Aspartate [periplasm] + ATP [cytosol] + H2O [cytosol] → ADP [cytosol] + L-Aspartate [cytosol] + H+ [cytosol] + Phosphate [cytosol]
   Genes: (k141_149_49 and k141_149_51) or (k141_149_49 and k141_90_36) or (k141_104_34 and k141_149_49 and k141_149_51) or (k141_149_49 and k141_149_51 and k141_90_36)

41. Beta-alanine transport in via proton symport (periplasm) (BALAt2pp)
   Beta-Alanine [periplasm] + H+ [periplasm] → Beta-Alanine [cytosol] + H+ [cytosol]
   Genes: k141_109_19 or k141_148_47

42. Bicarbonate transport via ABC system (periplasm) (BCT1_syn)
   ATP [cytosol] + H2O [cytosol] + Bicarbonate [periplasm] → ADP [cytosol] + H+ [cytosol] + Bicarbonate [cytosol] + Phosphate [cytosol]
   Genes: k141_144_16

43. Benzyl alcohol transport in via proton symport (periplasm) (BZALCt2pp)
   Benzyl alcohol [periplasm] + H+ [periplasm] → Benzyl alcohol [cytosol] + H+ [cytosol]

44. Calcium transport via ABC system (periplasm) (CA2abcpp), EC 3.6.3.8
   ATP [cytosol] + Calcium [periplasm] + H2O [cytosol] → ADP [cytosol] + Calcium [cytosol] + H+ [cytosol] + Phosphate [cytosol]
   Genes: k141_118_33 or k141_26_24

45. Lysine/Cadaverine antiporter (periplasm) (CADVtpp)
   1,5-Diaminopentane [cytosol] + H+ [periplasm] + L-Lysine [periplasm] → 1,5-Diaminopentane [periplasm] + H+ [cytosol] + L-Lysine [cytosol]

46. Cellobiose transport via PEPPyr PTS (CELBpts)
   Cellobiose [extracellular space] + Phosphoenolpyruvate [cytosol] → 6-Phospho-beta-D-glucosyl-(1,4)-D-glucose [cytosol] + Pyruvate [cytosol]
   Genes: k141_98_58 or (k141_151_97 and k141_98_58)

47. L-Cysteinylglycine (Cys-Gly) transport via ABC system (periplasm) (CGLYabcpp)
   ATP [cytosol] + Cys Gly [periplasm] + H2O [cytosol] → ADP [cytosol] + Cys Gly [cytosol] + H+ [cytosol] + Phosphate [cytosol]
   Genes: (k141_118_40 and k141_118_81 and k141_58_107) or (k141_118_39 and k141_118_40 and k141_118_79 and k141_118_81) or (k141_118_39 and k141_118_40 and k141_118_81 and k141_58_106) or (k141_118_40 and k141_118_81 and k141_58_103 and k141_58_107) or (k141_118_39 and k141_118_40 and k141_118_42 and k141_118_79 and k141_118_81)

48. Choline transport via ABC system (periplasm) (CHLabcpp)
   ATP [cytosol] + Choline [periplasm] + H2O [cytosol] → ADP [cytosol] + Choline [cytosol] + H+ [cytosol] + Phosphate [cytosol]
   Genes: k141_156_7

49. Chitobiose transport via PEP:Pyr PTS (periplasm) (CHTBSptspp)
   N,N'-diacetylchitobiose [periplasm] + Phosphoenolpyruvate [cytosol] → Diacetylchitobiose-6-phosphate [cytosol] + Pyruvate [cytosol]
   Genes: k141_98_58

50. Citrate proton symport periplasm (CITt_kt)
   Citrate [periplasm] + H+ [periplasm] → Citrate [cytosol] + H+ [cytosol]
   Genes: k141_130_41 or k141_149_42

51. Chloramphenicol transport via diffusion  periplasm to cytosol (CMt2ppi)
   Chloramphenicol [periplasm] → Chloramphenicol [cytosol]

52. CO2 transporter via diffusion (periplasm) (CO2tpp)
   CO2 [periplasm] ⇌ CO2 [cytosol]
   Genes: none (spontaneous)

53. Creatine transport via proton symport  reversible  periplasm (CREATtpp)
   Creatine cytosol [periplasm] + H+ [periplasm] → Creatine cytosol [cytosol] + H+ [cytosol]
   Genes: k141_149_42

54. L-carnitine transport via ABC system (periplasm) (CRNabcpp)
   ATP [cytosol] + L-Carnitine [periplasm] + H2O [cytosol] → ADP [cytosol] + L-Carnitine [cytosol] + H+ [cytosol] + Phosphate [cytosol]
   Genes: k141_124_9

55. L-carnitine outward transport (H+ antiport) (CRNt2rpp)
   L-Carnitine [periplasm] + H+ [periplasm] → L-Carnitine [cytosol] + H+ [cytosol]
   Genes: k141_149_42

56. Cretinine transport via proton symport  reversible  periplasm (CRTNtpp)
   Creatinine [periplasm] + H+ [periplasm] → Creatinine [cytosol] + H+ [cytosol]

57. Crotonobetaine transport via ABC system (periplasm) (CTBTabcpp)
   ATP [cytosol] + Crotonobetaine [periplasm] + H2O [cytosol] → ADP [cytosol] + Crotonobetaine [cytosol] + H+ [cytosol] + Phosphate [cytosol]
   Genes: k141_124_9

58. Cronobetaine outward transport (H+ antiport) (CTBTt2rpp)
   Crotonobetaine [periplasm] + H+ [periplasm] ⇌ Crotonobetaine [cytosol] + H+ [cytosol]
   Genes: k141_149_42

59. Copper transport via ABC system (periplasm) (CUabcpp), EC 3.6.3.4
   ATP [cytosol] + Copper [periplasm] + H2O [cytosol] → ADP [cytosol] + Copper [cytosol] + H+ [cytosol] + Phosphate [cytosol]
   Genes: k141_98_60 or (k141_112_43 and k141_25_16)

60. Co transport via diffusion (periplasm to cytosol) (Cotpp)
   Carbon monoxide [periplasm] ⇌ Carbon monoxide [cytosol]
   Genes: none (spontaneous)

61. D-alanine transport via ABC peptide transporter (DALAabcpp)
   D-Alanine [periplasm] + ATP [cytosol] + H2O [cytosol] → ADP [cytosol] + D-Alanine [cytosol] + H+ [cytosol] + Phosphate [cytosol]
   Genes: k141_61_15 and k141_61_16 and k141_61_17 and k141_61_18

62. D-alanine transport in via proton symport (periplasm) (DALAt2pp)
   D-Alanine [periplasm] + H+ [periplasm] → D-Alanine [cytosol] + H+ [cytosol]
   Genes: k141_148_47

63. D-serine transport in via proton symport (periplasm) (DSERt2pp)
   H+ [periplasm] + D-Serine [periplasm] → H+ [cytosol] + D-Serine [cytosol]
   Genes: k141_148_47

64. 1-deoxy-d-xyluose transport (DXYLUDtpp)
   1-deoxy-D-xylulose [periplasm] + H+ [periplasm] → 1-deoxy-D-xylulose [cytosol] + H+ [cytosol]

65. Ethanolamine transport in via proton symport (ETHAt2pp)
   Ethanolamine [periplasm] + H+ [periplasm] → Ethanolamine [cytosol] + H+ [cytosol]
   Genes: k141_116_5

66. Ethanol reversible transport via diffusion (periplasm) (ETOHtrpp)
   Ethanol [periplasm] ⇌ Ethanol [cytosol]
   Genes: none (spontaneous)

67. Formaldehyde transport via diffusion (periplasm) (FALDtpp)
   Formaldehyde [periplasm] ⇌ Formaldehyde [cytosol]
   Genes: none (spontaneous)

68. Enterochelin transport2 via ABC system periplasm (FEENTER2tpp)
   ATP [cytosol] + Enterochelin [cytosol] + H2O [cytosol] → ADP [cytosol] + Enterochelin [periplasm] + H+ [cytosol] + Phosphate [cytosol]
   Genes: k141_148_28

69. Fructose transport via PEP:Pyr PTS (f6p generating) (periplasm) (FRUpts2pp)
   D-Fructose [periplasm] + Phosphoenolpyruvate [cytosol] → D-Fructose 6-phosphate [cytosol] + Pyruvate [cytosol]
   Genes: k141_98_58

70. D-fructose transport via PEP:Pyr PTS (periplasm) (FRUptspp)
   D-Fructose [periplasm] + Phosphoenolpyruvate [cytosol] → D-Fructose 1-phosphate [cytosol] + Pyruvate [cytosol]
   Genes: k141_98_58

71. Sn-glycerol-3-phosphocholine transport via ABC system (periplasm) (G3PCabcpp)
   ATP [cytosol] + Sn-Glycero-3-phosphocholine [periplasm] + H2O [cytosol] → ADP [cytosol] + Sn-Glycero-3-phosphocholine [cytosol] + H+ [cytosol] + Phosphate [cytosol]
   Genes: (k141_148_16 and k141_219_45 and k141_26_31) or (k141_148_16 and k141_26_31 and k141_26_6)

72. Sn-glycerol-3-phosphoethanolamine transport via ABC system (periplasm) (G3PEabcpp)
   ATP [cytosol] + Sn-Glycero-3-phosphoethanolamine [periplasm] + H2O [cytosol] → ADP [cytosol] + Sn-Glycero-3-phosphoethanolamine [cytosol] + H+ [cytosol] + Phosphate [cytosol]
   Genes: (k141_148_16 and k141_219_45 and k141_26_31) or (k141_148_16 and k141_26_31 and k141_26_6)

73. Sn-glycerol-3-phosphoglycerol transport via ABC system (periplasm) (G3PGabcpp)
   ATP [cytosol] + Glycerophosphoglycerol [periplasm] + H2O [cytosol] → ADP [cytosol] + Glycerophosphoglycerol [cytosol] + H+ [cytosol] + Phosphate [cytosol]
   Genes: (k141_148_16 and k141_219_45 and k141_26_31) or (k141_148_16 and k141_26_31 and k141_26_6)

74. Sn-glycerol-3-phosphoethanolamine transport via ABC system (periplasm) (G3PIabcpp)
   ATP [cytosol] + Sn-Glycero-3-phospho-1-inositol [periplasm] + H2O [cytosol] → ADP [cytosol] + Sn-Glycero-3-phospho-1-inositol [cytosol] + H+ [cytosol] + Phosphate [cytosol]
   Genes: (k141_148_16 and k141_219_45 and k141_26_31) or (k141_148_16 and k141_26_31 and k141_26_6)

75. Sn-glycerol-3-phosphoserine transport via ABC system (periplasm) (G3PSabcpp)
   ATP [cytosol] + Glycerophosphoserine [periplasm] + H2O [cytosol] → ADP [cytosol] + Glycerophosphoserine [cytosol] + H+ [cytosol] + Phosphate [cytosol]
   Genes: (k141_148_16 and k141_219_45 and k141_26_31) or (k141_148_16 and k141_26_31 and k141_26_6)

76. D-galactose transport via ABC system (periplasm) (GALabcpp), EC 3.6.3.17
   ATP [cytosol] + D-Galactose [periplasm] + H2O [cytosol] → ADP [cytosol] + D-Galactose [cytosol] + H+ [cytosol] + Phosphate [cytosol]
   Genes: k141_149_63 or (k141_149_63 and k141_193_5) or (k141_193_5 and k141_193_6) or (k141_149_61 and k141_149_63 and k141_149_64) or (k141_149_61 and k141_149_62 and k141_149_63 and k141_149_64)

77. D-galactose transport in via proton symport (periplasm) (GALt2pp)
   D-Galactose [periplasm] + H+ [periplasm] → D-Galactose [cytosol] + H+ [cytosol]
   Genes: k141_151_96

78. D-glucose transport via ABC system (periplasm) (GLCabcpp), EC 3.6.3.17
   ATP [cytosol] + D-Glucose [periplasm] + H2O [cytosol] → ADP [cytosol] + D-Glucose [cytosol] + H+ [cytosol] + Phosphate [cytosol]
   Genes: k141_149_63 or (k141_149_63 and k141_193_5) or (k141_193_5 and k141_193_6) or (k141_130_20 and k141_26_31 and k141_98_45)

79. D-glucose transport via PEP:Pyr PTS (periplasm) (GLCptspp)
   D-Glucose [periplasm] + Phosphoenolpyruvate [cytosol] → D-Glucose 6-phosphate [cytosol] + Pyruvate [cytosol]
   Genes: k141_98_58

80. D-glucose transport in via proton symport (periplasm) (GLCt2pp)
   D-Glucose [periplasm] + H+ [periplasm] → D-Glucose [cytosol] + H+ [cytosol]
   Genes: k141_151_96

81. L-glutamine transport via ABC system (periplasm) (GLNabcpp), EC 3.6.3.21
   ATP [cytosol] + L-Glutamine [periplasm] + H2O [cytosol] → ADP [cytosol] + L-Glutamine [cytosol] + H+ [cytosol] + Phosphate [cytosol]
   Genes: (k141_104_33 and k141_58_89) or (k141_149_49 and k141_90_35) or (k141_104_34 and k141_149_49 and k141_90_35) or (k141_104_34 and k141_58_89 and k141_90_35)

82. Glutarate reversible transport via symport  periplasm (GLUTARt2rpp)
   Glutarate [periplasm] + H+ [periplasm] → Glutarate [cytosol] + H+ [cytosol]
   Genes: k141_149_42

83. L-glutamate transport via ABC system (periplasm) (GLUabcpp), EC 3.6.3.21
   ATP [cytosol] + L-Glutamate [periplasm] + H2O [cytosol] → ADP [cytosol] + L-Glutamate [cytosol] + H+ [cytosol] + Phosphate [cytosol]
   Genes: (k141_149_49 and k141_149_51) or (k141_149_49 and k141_90_36) or (k141_104_34 and k141_149_49 and k141_149_51) or (k141_149_49 and k141_149_51 and k141_90_36)

84. Glyceraldehyde facilitated diffusion (periplasm) (GLYALDtpp)
   D-Glyceraldehyde [periplasm] ⇌ D-Glyceraldehyde [cytosol]
   Genes: k141_98_59

85. Sn-Glycerol 3-phosphate transport via ABC system (periplasm) (GLYC3Pabcpp), EC 3.6.3.20
   ATP [cytosol] + Glycerol 3-phosphate [periplasm] + H2O [cytosol] → ADP [cytosol] + Glycerol 3-phosphate [cytosol] + H+ [cytosol] + Phosphate [cytosol]
   Genes: (k141_148_16 and k141_219_45 and k141_26_31) or (k141_148_16 and k141_26_31 and k141_26_6)

86. Glycerol transport via channel (periplasm) (GLYCtpp)
   Glycerol [cytosol] ⇌ Glycerol [periplasm]
   Genes: k141_98_59 (can also be spontaneous)

87. Guanine transport in via proton symport (periplasm) (GUAt2pp)
   Guanine [periplasm] + H+ [periplasm] → Guanine [cytosol] + H+ [cytosol]
   Genes: k141_144_11 or k141_151_7

88. Guanine transport via diffusion (periplasm) (GUAtpp)
   Guanine [periplasm] ⇌ Guanine [cytosol]
   Genes: k141_130_25 or k141_151_7

89. H2O transport via diffusion (periplasm) (H2Otpp)
   H2O [periplasm] ⇌ H2O [cytosol]
   Genes: k141_185_2 or k141_98_59 (can also be spontaneous)

90. Mercury  Hg2  transport via diffusion  periplasm to cytoplasm (HG2tppi)
   Mercury charged 2 [periplasm] → Mercury charged 2 [cytosol]

91. L-histidine transport via ABC system (periplasm) (HISabcpp), EC 3.6.3.21
   ATP [cytosol] + H2O [cytosol] + L-Histidine [periplasm] → ADP [cytosol] + H+ [cytosol] + L-Histidine [cytosol] + Phosphate [cytosol]
   Genes: k141_90_36 or (k141_58_89 and k141_90_36) or (k141_104_34 and k141_149_49 and k141_149_51) or (k141_149_50 and k141_58_89 and k141_90_36) or (k141_61_15 and k141_61_16 and k141_61_17 and k141_61_18)

92. L-histidine reversible transport via proton symport (periplasm) (HISt2rpp)
   H+ [periplasm] + L-Histidine [periplasm] → H+ [cytosol] + L-Histidine [cytosol]
   Genes: k141_148_51

93. L-homoserineserine efflux via proton symport (HOMt2pp)
   H+ [periplasm] + L-Homoserine [cytosol] → H+ [cytosol] + L-Homoserine [periplasm]
   Genes: k141_151_27

94. Hypoxanthine transport in via proton symport (periplasm) (HXANt2pp)
   H+ [periplasm] + Hypoxanthine [periplasm] → H+ [cytosol] + Hypoxanthine [cytosol]
   Genes: k141_151_7

95. Hypoxanthine transport (periplasm) (HYXNtpp)
   Hypoxanthine [periplasm] ⇌ Hypoxanthine [cytosol]
   Genes: k141_151_7

96. Isocitrate transport in via proton symport (ICITt_kt)
   H+ [periplasm] + Isocitrate [periplasm] → H+ [cytosol] + Isocitrate [cytosol]
   Genes: k141_130_41

97. L-lysine transport via ABC system (periplasm) (LYSabcpp), EC 3.6.3.21
   ATP [cytosol] + H2O [cytosol] + L-Lysine [periplasm] → ADP [cytosol] + H+ [cytosol] + L-Lysine [cytosol] + Phosphate [cytosol]
   Genes: k141_90_36 or (k141_104_33 and k141_149_49) or (k141_104_33 and k141_58_89) or (k141_58_89 and k141_90_36) or (k141_58_88 and k141_58_89 and k141_90_36) or (k141_104_33 and k141_104_36 and k141_149_52 and k141_58_89)

98. L-lysine transport in via proton symport (periplasm) (LYSt2pp)
   H+ [periplasm] + L-Lysine [periplasm] → H+ [cytosol] + L-Lysine [cytosol]
   Genes: k141_109_53

99. Maltohexaose transport via ABC system (periplasm) (MALTHXabcpp)
   ATP [cytosol] + H2O [cytosol] + Maltohexaose [periplasm] → ADP [cytosol] + H+ [cytosol] + Maltohexaose [cytosol] + Phosphate [cytosol]
   Genes: k141_124_9 and k141_130_19 and k141_26_31

100. Maltose transport via ABC system (periplasm) (MALTabcpp), EC 3.6.3.19
   ATP [cytosol] + H2O [cytosol] + Maltose [periplasm] → ADP [cytosol] + H+ [cytosol] + Maltose [cytosol] + Phosphate [cytosol]
   Genes: k141_124_9 and k141_130_19 and k141_26_31

101. Maltose transport via PEP:Pyr PTS (periplasm) (MALTptspp)
   Maltose [periplasm] + Phosphoenolpyruvate [cytosol] → Maltose 6'-phosphate [cytosol] + Pyruvate [cytosol]
   Genes: k141_98_58

102. D-mannose transport via PEP:Pyr PTS (periplasm) (MANptspp)
   D-Mannose [periplasm] + Phosphoenolpyruvate [cytosol] → D-Mannose 6-phosphate [cytosol] + Pyruvate [cytosol]
   Genes: k141_98_58

103. Melibiose transport in via symport (periplasm) (MELIBt2pp)
   H+ [periplasm] + Melibiose [periplasm] → H+ [cytosol] + Melibiose [cytosol]
   Genes: k141_101_25

104. Methanol reversible transport via diffusion (periplasm) (MEOHtrpp)
   Methanol [periplasm] ⇌ Methanol [cytosol]
   Genes: none (spontaneous)

105. D-methionine transport via ABC system (periplasm) (METDabcpp)
   ATP [cytosol] + H2O [cytosol] + D-Methionine [periplasm] → ADP [cytosol] + H+ [cytosol] + D-Methionine [cytosol] + Phosphate [cytosol]
   Genes: (k141_206_10 and k141_206_11) or (k141_206_11 and k141_206_12)

106. S-methylmethionine permease (periplasm) (MMETt2pp)
   H+ [periplasm] + S-Methyl-L-methionine [periplasm] → H+ [cytosol] + S-Methyl-L-methionine [cytosol]
   Genes: k141_109_53